Lactobacillus plantarum strain RI-514 (Tjmoutinho/Lactobacillus): Valine, leucine and isoleucine degradation
Organism: Lactiplantibacillus plantarum
3 reactions and 1 gene.
The model file names no subsystems; reactions are grouped by the subsystem or pathway that their identifiers have in BiGG, VMH, KEGG or MetaCyc, so a group may be only a fragment of its pathway.

reaction | equation | compartment | EC | gene rule | PMID
L-Isoleucine:2-oxoglutarate aminotransferase | 2-Oxoglutarate + L-Isoleucine ⇌ L-Glutamate + 3MOP | cytosol | 2.6.1.42 | 1590_._383_._peg_._1821 | -
L-Valine:2-oxoglutarate aminotransferase | 2-Oxoglutarate + L-Valine ⇌ L-Glutamate + 3-Methyl-2-oxobutanoate | cytosol | 2.6.1.42, 2.6.1.6 | 1590_._383_._peg_._1821 | -
L-Leucine:2-oxoglutarate aminotransferase | 2-Oxoglutarate + L-Leucine ⇌ L-Glutamate + 4MOP | cytosol | 2.6.1.42, 2.6.1.6, 2.6.1.67 | 1590_._383_._peg_._1821 | -